Lipopolysaccharide Biosynthesis / Recycling in Zymomonas mobilis subsp. mobilis ZM4 = ATCC 31821
Subsystem of Zm_model_april_27_anaerobic_GF_2026 (nnguyen3/Zmobilis-OptKnock), a genome-scale metabolic model of Zymomonas mobilis subsp. mobilis ZM4 = ATCC 31821. It holds 51 reactions and 25 genes.

- Sedoheptulose 7-phosphate => D-Glycero-D-manno-heptose 7-phosphate in the cytosol. Sedoheptulose 7-phosphate isomerase (EC 5.3.1.28), encoded by ZMO1_ZMO1294.
- ATP + D-Glycero-D-manno-heptose 7-phosphate => H+ + ADP + D-Glycero-D-manno-heptose 1,7-bisphosphate in the cytosol. D-glycero-D-manno-heptose 7-phosphate kinase, encoded by ZMO1_ZMO1895.
- H2O + D-Glycero-D-manno-heptose 1,7-bisphosphate => Phosphate + D-Glycero-D-manno-heptose 1-phosphate in the cytosol. D-glycero-D-manno-heptose 1,7-bisphosphate phosphatase, encoded by ZMO1_ZMO1805 or ZMO1_ZMO0497.
- H+ + ATP + D-Glycero-D-manno-heptose 1-phosphate => Diphosphate + ADP-D-glycero-D-manno-heptose in the cytosol. D-glycero-D-manno-hepose 1-phosphate adenyltransferase (EC 2.7.7.70), encoded by ZMO1_ZMO1895.
- ADP-D-glycero-D-manno-heptose => ADP-L-glycero-D-manno-heptose in the cytosol. ADP-D-glycero-D-manno-heptose epimerase (EC 5.1.3.20), encoded by ZMO1_ZMO0941 or ZMO1_ZMO0867.
- ADP-L-glycero-D-manno-heptose + Glucosyl-glucosyl-galactosyl-glucosyl-inner core oligosaccharide lipid A => H+ + ADP + Core oligosaccharide lipid A in the cytosol. Heptosyltransferase IV (LPS core synthesis) (EC 2.4.1.56), encoded by ZMO1_ZMO1957.
- ATP [cytosol] + H2O [cytosol] + Core oligosaccharide lipid A [cytosol] => H+ [cytosol] + ADP [cytosol] + Phosphate [cytosol] + Core oligosaccharide lipid A [periplasm]. Core oligosaccharide lipid A transport via ABC system (periplasm), encoded by ZMO1_ZMO1790.
- ATP [cytosol] + Core oligosaccharide lipid A [periplasm] + H2O [cytosol] => H+ [cytosol] + ADP [cytosol] + Phosphate [cytosol] + Core oligosaccharide lipid A [extracellular space]. Core oligosaccharide lipid A transport via ABC system (periplasm to extracellular), encoded by (ZMO1_ZMO1393 or ZMO1_ZMO1394) and ZMO1_ZMO0277.
- ADP-L-glycero-D-manno-heptose + KDO(2)-lipid (A) => H+ + Heptosyl-kdo2-lipidA + ADP in the cytosol. Heptosyltransferase I (LPS core synthesis) (EC 2.4), no gene assigned.
- ADP-L-glycero-D-manno-heptose + Heptosyl-kdo2-lipidA => H+ + ADP + Heptosyl-heptosyl-kdo2-lipidA in the cytosol. Heptosyltransferase II (LPS core synthesis) (EC 2), no gene assigned.
- Heptosyl-heptosyl-kdo2-lipidA + ATP => H+ + Phospho-heptosyl-heptosyl-kdo2-lipidA + ADP in the cytosol. LPS heptose kinase I (LPS core synthesis), no gene assigned.
- ADP-L-glycero-D-manno-heptose + Phospho-heptosyl-heptosyl-kdo2-lipidA => Heptosyl-phospho-heptosyl-heptosyl-kdo2-lipidA + H+ + ADP in the cytosol. Heptosyltransferase III (LPS core synthesis), no gene assigned.
- Heptosyl-phospho-heptosyl-heptosyl-kdo2-lipidA + ATP => Phospho-heptosyl-phospho-heptosyl-heptosyl-kdo2-lipidA + H+ + ADP in the cytosol. LPS heptose kinase II (LPS core synthesis), encoded by ZMO1_ZMO1189.
- Phospho-heptosyl-phospho-heptosyl-heptosyl-kdo2-lipidA + CMP-3-deoxy-D-manno-octulosonate => H+ + Kdo-phospho-heptosyl-phospho-heptosyl-heptosyl-kdo2-lipidA + CMP in the cytosol. 3-deoxy-D-manno-octulosonic acid transferase III (LPS core biosynthesis), no gene assigned.
- Kdo-phospho-heptosyl-phospho-heptosyl-heptosyl-kdo2-lipidA + DTDP-L-rhamnose => H+ + Inner core oligosaccharide lipid A (E coli) + DTDP in the cytosol. Rhamnosyltransferase I (LPS core biosynthesis), no gene assigned.
- Inner core oligosaccharide lipid A (E coli) + UDPglucose => H+ + Glucosyl-inner core oligosaccharide lipid A + UDP in the cytosol. Glucosyltransferase I (LPS core synthesis), encoded by ZMO1_ZMO1735.
- Glucosyl-inner core oligosaccharide lipid A + UDPglucose => H+ + Galactosyl-glucosyl-inner core oligosaccharide lipid A + UDP in the cytosol. Galactosyltransferase I (LPS core synthesis), encoded by ZMO1_ZMO1957.
- UDPglucose + Galactosyl-glucosyl-inner core oligosaccharide lipid A => H+ + Glucosyl-galactosyl-glucosyl-inner core oligosaccharide lipid A + UDP in the cytosol. Glucosyltransferase II (LPS core synthesis), no gene assigned.
- Glucosyl-galactosyl-glucosyl-inner core oligosaccharide lipid A + UDPglucose => H+ + Glucosyl-glucosyl-galactosyl-glucosyl-inner core oligosaccharide lipid A + UDP in the cytosol. Glucosyltransferase III (LPS core synthesis), encoded by ZMO1_ZMO1957.
- Phosphoenolpyruvate + H2O + D-Arabinose 5-phosphate => Phosphate + 3-Deoxy-D-manno-octulosonate 8-phosphate in the cytosol. 3-deoxy -D-manno-octulosonic -acid 8-phosphate synthase (EC 2.5.1.55), encoded by ZMO1_ZMO1488.
- H2O + 3-Deoxy-D-manno-octulosonate 8-phosphate => Phosphate + 3-Deoxy-D-manno-2-octulosonate in the cytosol. 3-deoxy-manno-octulosonate-8-phosphatase (EC 3.1.3.45), encoded by ZMO1_ZMO1180.
- CTP + 3-Deoxy-D-manno-2-octulosonate => Diphosphate + CMP-3-deoxy-D-manno-octulosonate in the cytosol. 3-deoxy-manno-octulosonate cytidylyltransferase (EC 2.7.7.38), encoded by ZMO1_ZMO1489.
- CMP-3-deoxy-D-manno-octulosonate + 2,3,2'3'-Tetrakis(beta-hydroxymyristoyl)-D-glucosaminyl-1,6-beta-D-glucosamine 1,4'-bisphosphate => H+ + CMP + KDO-lipid IV(A) in the cytosol. 3-deoxy-D-manno-octulosonic acid transferase (EC 2.4.99.12), no gene assigned.
- CMP-3-deoxy-D-manno-octulosonate + KDO-lipid IV(A) => H+ + CMP + KDO(2)-lipid IV(A) in the cytosol. 3-deoxy-D-manno-octulosonic acid transferase (EC 2.4.99.13), encoded by ZMO1_ZMO0792 or ZMO1_ZMO1689.
- Dodecanoyl-ACP (n-C12:0ACP) + KDO(2)-lipid IV(A) => KDO(2)-lipid IV(A) with laurate + Acyl carrier protein in the cytosol. Endotoxin Synthesis (lauroyl transferase) (EC 2.3.1.241), no gene assigned.
- UDP-N-acetyl-D-glucosamine + (R)-3-Hydroxytetradecanoyl-[acyl-carrier protein] <=> UDP-3-O-(3-hydroxytetradecanoyl)-N-acetylglucosamine + Acyl carrier protein in the cytosol. UDP-N-acetylglucosamine acyltransferase (EC 2.3.1.129), encoded by ZMO1_ZMO1279.
- UDP-3-O-(3-hydroxytetradecanoyl)-N-acetylglucosamine + H2O => Acetate + UDP-3-O-(3-hydroxytetradecanoyl)-D-glucosamine in the cytosol. UDP-3-O-acetylglucosamine deacetylase (EC 3.5.1.108), no gene assigned.
- UDP-3-O-(3-hydroxytetradecanoyl)-D-glucosamine + (R)-3-Hydroxytetradecanoyl-[acyl-carrier protein] => H+ + UDP-2,3-bis(3-hydroxytetradecanoyl)glucosamine + Acyl carrier protein in the cytosol. UDP-3-O-(3-hydroxymyristoyl)glucosamine acyltransferase (EC 2.3.1.191), encoded by ZMO1_ZMO0704.
- UDP-2,3-bis(3-hydroxytetradecanoyl)glucosamine + H2O => 2 H+ + UMP + 2,3-Bis(3-hydroxytetradecanoyl)-beta-D-glucosaminyl 1-phosphate in the cytosol. UDP-sugar hydrolase (EC 3.6.1.54), no gene assigned.
- 2,3-Bis(3-hydroxytetradecanoyl)-beta-D-glucosaminyl 1-phosphate + UDP-2,3-bis(3-hydroxytetradecanoyl)glucosamine => H+ + Lipid A Disaccharide + UDP in the cytosol. Lipid A disaccaride synthase (EC 2.4.1.182), no gene assigned.
- ATP + Lipid A Disaccharide => H+ + ADP + 2,3,2'3'-Tetrakis(beta-hydroxymyristoyl)-D-glucosaminyl-1,6-beta-D-glucosamine 1,4'-bisphosphate in the cytosol. Tetraacyldisaccharide 4'kinase (EC 2.7.1.130), no gene assigned.
- KDO(2)-lipid IV(A) with laurate + Myristoyl-ACP (n-C14:0ACP) => KDO(2)-lipid (A) + Acyl carrier protein in the cytosol. Endotoxin Synthesis (myristoyl transferase) (EC 2.3.1.243), no gene assigned.
- KDO(2)-lipid (A) [cytosol] + ATP [cytosol] + H2O [cytosol] => H+ [cytosol] + ADP [cytosol] + Phosphate [cytosol] + KDO(2)-lipid (A) [periplasm]. Lipid A transport via ABC system (periplasm), encoded by ZMO1_ZMO1790.
- KDO(2)-lipid (A) + Phosphatidylethanolamine (dihexadec-9enoyl, n-C16:1) => Phosphoethanolamine KDO(2)-lipid (A) + 1,2-Diacyl-sn-glycerol (dihexadec-9-enoyl, n-C16:1) in the periplasm. Phosphoethanolamine transferase (c-C16:1), no gene assigned.
- ATP [cytosol] + Phosphoethanolamine KDO(2)-lipid (A) [periplasm] + H2O [cytosol] => H+ [cytosol] + ADP [cytosol] + Phosphate [cytosol] + Phosphoethanolamine KDO(2)-lipid (A) [extracellular space]. Phosphoethanolamine lipid A transport via ABC system (periplasm to extracellular), encoded by (ZMO1_ZMO1393 or ZMO1_ZMO1394) and ZMO1_ZMO0277.
- KDO(2)-lipid (A) [periplasm] + ATP [cytosol] + H2O [cytosol] => H+ [cytosol] + ADP [cytosol] + Phosphate [cytosol] + KDO(2)-lipid (A) [extracellular space]. Lipid A transport via ABC system (periplasm to extracellular), encoded by (ZMO1_ZMO1393 or ZMO1_ZMO1394) and ZMO1_ZMO0277.
- KDO(2)-lipid (A) + Phosphatidylethanolamine (dioctadec-11-enoyl, n-C18:1) => 1,2-Diacyl-sn-glycerol (dioctadec-11-enoyl, n-C18:1) + Phosphoethanolamine KDO(2)-lipid (A) in the periplasm. Phosphoethanolamine transferase (c-C16:1), no gene assigned.
- ATP [cytosol] + H2O [cytosol] + Cold adapted KDO(2)-lipid (A) [cytosol] => H+ [cytosol] + Cold adapted KDO(2)-lipid (A) [periplasm] + ADP [cytosol] + Phosphate [cytosol]. Lipid (cold) A transport via ABC system (periplasm), encoded by ZMO1_ZMO1790.
- Cold adapted KDO(2)-lipid (A) [periplasm] + ATP [cytosol] + H2O [cytosol] => H+ [cytosol] + ADP [cytosol] + Cold adapted KDO(2)-lipid (A) [extracellular space] + Phosphate [cytosol]. Cold lipid A transport via ABC system (periplasm to extracellular), encoded by (ZMO1_ZMO1393 or ZMO1_ZMO1394) and ZMO1_ZMO0277.
- Acetyl-CoA + Rhamanosyl-N-acetylglucosamyl-undecaprenyl diphosphate => Coenzyme A + O-acetyl-rhamanosyl-N-acetylglucosamyl-undecaprenyl diphosphate in the cytosol. Rhamanosyl-N-acetylglucosamyl-undecaprenyl diphosphate O-acetyltransferase (LPS O16 antigen biosynthesis), encoded by ZMO1_ZMO1806.
- UDPglucose + O-acetyl-rhamanosyl-N-acetylglucosamyl-undecaprenyl diphosphate => H+ + Glucosyl-O-acetyl-rhamanosyl-N-acetylglucosamyl-undecaprenyl diphosphate + UDP in the cytosol. Glucosyltransferase I (LPS O16 antigen biosynthesis), encoded by ZMO1_ZMO1232.
- Nicotinamide adenine dinucleotide + UDP-D-glucuronate => UDP-4-keto-pyranose + Nicotinamide adenine dinucleotide - reduced + CO2 in the cytosol. UDP-glucuronate C-4'' decarboxylase (EC 1.1.1.305), encoded by ZMO1_ZMO0811.
- L-Glutamate + UDP-4-keto-pyranose <=> 2-Oxoglutarate + Uridine 5''-diphospho-{beta}-4-deoxy-4-amino-L-arabinose in the cytosol. UDP-4''-ketopentose:UDP-4-amino-4-deoxy-L-arabinose aminotransferase (EC 2.6.1.87), encoded by ZMO1_ZMO0342.
- 10-Formyltetrahydrofolate + Uridine 5''-diphospho-{beta}-4-deoxy-4-amino-L-arabinose => H+ + 5,6,7,8-Tetrahydrofolate + Uridine 5''-diphospho-{beta}-4-deoxy-4-formamido-L-arabinose in the cytosol. UDP-L-Ara4N formyltransferase (EC 2.1.2.13), encoded by ZMO1_ZMO0811.
- Uridine 5''-diphospho-{beta}-4-deoxy-4-formamido-L-arabinose + Undecaprenyl phosphate => Undecaprenyl phosphate-4-amino-4-formyl-L-arabinose + UDP in the cytosol. Undecaprenyl phosphate-L-Ara4FN transferase, encoded by ZMO1_ZMO0503.
- (enterobacterial common antigen)x3 undecaprenyl-diphosphate + Undecaprenyl-diphospho N-acetylglucosamine-N-acetylmannosaminuronate-N-acetamido-4,6-dideoxy-D-galactose => (enterobacterial common antigen)x4 undecaprenyl-diphosphate + Undecaprenyl diphosphate + H+ in the periplasm. Enterobacterial common antigen polymerase (periplasm), no gene assigned.
- ATP [cytosol] + KDO(2)-lipid IV(A) [periplasm] + H2O [cytosol] => H+ [cytosol] + ADP [cytosol] + Phosphate [cytosol] + KDO(2)-lipid IV(A) [extracellular space]. KDO(2)-lipid IV A transport via ABC system (periplasm to extracellular), encoded by (ZMO1_ZMO1393 or ZMO1_ZMO1394) and ZMO1_ZMO0277.
- ATP [cytosol] + 4-Amino-4-deoxy-L-arabinose modified core oligosaccharide lipid A [periplasm] + H2O [cytosol] => H+ [cytosol] + ADP [cytosol] + Phosphate [cytosol] + 4-Amino-4-deoxy-L-arabinose modified core oligosaccharide lipid A [extracellular space]. Arabinose modified core oligosaccharide lipid A transport via ABC system (periplasm to extracellular), encoded by (ZMO1_ZMO1393 or ZMO1_ZMO1394) and ZMO1_ZMO0277.
- ATP [cytosol] + (enterobacterial common antigen)x4 core oligosaccharide lipid A [periplasm] + H2O [cytosol] => H+ [cytosol] + ADP [cytosol] + Phosphate [cytosol] + (enterobacterial common antigen)x4 core oligosaccharide lipid A [extracellular space]. Enterobacterial common antigen (x4) core oligosaccharide lipid A transport via ABC system (periplasm to extracellular), encoded by (ZMO1_ZMO1393 or ZMO1_ZMO1394) and ZMO1_ZMO0277.
- Core oligosaccharide lipid A diphosphate [periplasm] + ATP [cytosol] + H2O [cytosol] => H+ [cytosol] + ADP [cytosol] + Phosphate [cytosol] + Core oligosaccharide lipid A diphosphate [extracellular space]. Core oligosaccharide lipid A diphosphate transport via ABC system (periplasm to extracellular), encoded by (ZMO1_ZMO1393 or ZMO1_ZMO1394) and ZMO1_ZMO0277.
- ATP [cytosol] + H2O [cytosol] + (O16 antigen)x4 core oligosaccharide lipid A [periplasm] => H+ [cytosol] + (O16 antigen)x4 core oligosaccharide lipid A [extracellular space] + ADP [cytosol] + Phosphate [cytosol]. O16 antigen (x4) core oligosaccharide lipid A transport via ABC system (periplasm to extracellular), encoded by (ZMO1_ZMO1393 or ZMO1_ZMO1394) and ZMO1_ZMO0277.

Genes: ZMO1_ZMO1489, ZMO1_ZMO1805, ZMO1_ZMO0497, ZMO1_ZMO1294, ZMO1_ZMO0941, ZMO1_ZMO0867, ZMO1_ZMO1895, ZMO1_ZMO1488, ZMO1_ZMO1180, ZMO1_ZMO0704, ZMO1_ZMO1279, ZMO1_ZMO0792, ZMO1_ZMO1689, ZMO1_ZMO1232, ZMO1_ZMO1735, ZMO1_ZMO1790, ZMO1_ZMO1957, ZMO1_ZMO1806, ZMO1_ZMO0811, ZMO1_ZMO0342, ZMO1_ZMO0503, ZMO1_ZMO1189, ZMO1_ZMO1393, ZMO1_ZMO1394, ZMO1_ZMO0277